A KEGG organism pathway
Organism: Comamonas endophytica (Prokaryotes > Bacteria > Betaproteobacteria > Comamonas) (part 1 of 7)
Projected from a reference pathway through KEGG orthologs, so not all of it need apply to this organism.

## Reaction sequence 1
1. Acetyl-[acyl-carrier protein] + Malonyl-[acyl-carrier protein] <=> Acetoacetyl-[acp]. Acetyl-[acyl-carrier protein] + Malonyl-[acyl-carrier protein] <=> Acetoacetyl-[acp] + CO2 + Acyl-carrier protein (R04355, EC 2.3.1.179, 2.3.1.41). Catalysed by 3-oxoacyl-[acyl-carrier-protein] synthase I: fabB (M9799_10250); 3-oxoacyl-[acyl-carrier-protein] synthase II: fabF (M9799_04340).
2. Acetoacetyl-[acp] <=> (3R)-3-Hydroxybutanoyl-[acyl-carrier protein]. (3R)-3-Hydroxybutanoyl-[acyl-carrier protein] + NADP+ <=> Acetoacetyl-[acp] + NADPH + H+ (R04533, EC 1.1.1.100). Catalysed by 3-oxoacyl-[acyl-carrier protein] reductase: fabG (M9799_04350), M9799_04815, M9799_07790, M9799_14995, M9799_17885, M9799_17905.
3. (3R)-3-Hydroxybutanoyl-[acyl-carrier protein] <=> But-2-enoyl-[acyl-carrier protein]. (3R)-3-Hydroxybutanoyl-[acyl-carrier protein] <=> But-2-enoyl-[acyl-carrier protein] + H2O (R04428, EC 4.2.1.59). Catalysed by 3-hydroxyacyl-[acyl-carrier protein] dehydratase / trans-2-decenoyl-[acyl-carrier protein] isomerase: fabA (M9799_10245); 3-hydroxyacyl-[acyl-carrier-protein] dehydratase: fabZ (M9799_02800).
4. But-2-enoyl-[acyl-carrier protein] <=> Butyryl-[acp]. Butyryl-[acp] + NAD+ <=> But-2-enoyl-[acyl-carrier protein] + NADH + H+ (R04429, EC 1.3.1.9). Catalysed by enoyl-[acyl-carrier protein] reductase I: fabI (M9799_14250). Alternatively: Butyryl-[acp] + NADP+ <=> But-2-enoyl-[acyl-carrier protein] + NADPH + H+ (R04430, EC 1.3.1.10). Catalysed by enoyl-[acyl-carrier protein] reductase I: fabI.
5. Butyryl-[acp] + Malonyl-[acyl-carrier protein] <=> 3-Oxohexanoyl-[acp]. Butyryl-[acp] + Malonyl-[acyl-carrier protein] <=> 3-Oxohexanoyl-[acp] + CO2 + Acyl-carrier protein (R04952, EC 2.3.1.179, 2.3.1.41). Catalysed by 3-oxoacyl-[acyl-carrier-protein] synthase I: fabB; 3-oxoacyl-[acyl-carrier-protein] synthase II: fabF.
6. 3-Oxohexanoyl-[acp] <=> (3R)-3-Hydroxyhexanoyl-[acyl-carrier protein]. (3R)-3-Hydroxyhexanoyl-[acyl-carrier protein] + NADP+ <=> 3-Oxohexanoyl-[acp] + NADPH + H+ (R04953, EC 1.1.1.100). Catalysed by 3-oxoacyl-[acyl-carrier protein] reductase: fabG, M9799_04815, M9799_07790, M9799_14995, M9799_17885, M9799_17905.
7. (3R)-3-Hydroxyhexanoyl-[acyl-carrier protein] <=> trans-Hex-2-enoyl-[acp]. (3R)-3-Hydroxyhexanoyl-[acyl-carrier protein] <=> trans-Hex-2-enoyl-[acp] + H2O (R04954, EC 4.2.1.59). Catalysed by 3-hydroxyacyl-[acyl-carrier protein] dehydratase / trans-2-decenoyl-[acyl-carrier protein] isomerase: fabA; 3-hydroxyacyl-[acyl-carrier-protein] dehydratase: fabZ.
8. trans-Hex-2-enoyl-[acp] <=> Hexanoyl-[acp]. Hexanoyl-[acp] + NAD+ <=> trans-Hex-2-enoyl-[acp] + NADH + H+ (R04955, EC 1.3.1.9). Catalysed by enoyl-[acyl-carrier protein] reductase I: fabI. Alternatively: Hexanoyl-[acp] + NADP+ <=> trans-Hex-2-enoyl-[acp] + NADPH + H+ (R04956, EC 1.3.1.10). Catalysed by enoyl-[acyl-carrier protein] reductase I: fabI.
9. Hexanoyl-[acp] + Malonyl-[acyl-carrier protein] <=> 3-Oxooctanoyl-[acp]. Hexanoyl-[acp] + Malonyl-[acyl-carrier protein] <=> 3-Oxooctanoyl-[acp] + CO2 + Acyl-carrier protein (R04957, EC 2.3.1.179, 2.3.1.41). Catalysed by 3-oxoacyl-[acyl-carrier-protein] synthase I: fabB; 3-oxoacyl-[acyl-carrier-protein] synthase II: fabF.
10. 3-Oxooctanoyl-[acp] <=> (3R)-3-Hydroxyoctanoyl-[acyl-carrier protein]. (3R)-3-Hydroxyoctanoyl-[acyl-carrier protein] + NADP+ <=> 3-Oxooctanoyl-[acp] + NADPH + H+ (R04536, EC 1.1.1.100). Catalysed by 3-oxoacyl-[acyl-carrier protein] reductase: fabG, M9799_04815, M9799_07790, M9799_14995, M9799_17885, M9799_17905.
11. (3R)-3-Hydroxyoctanoyl-[acyl-carrier protein] <=> trans-Oct-2-enoyl-[acp]. (3R)-3-Hydroxyoctanoyl-[acyl-carrier protein] <=> trans-Oct-2-enoyl-[acp] + H2O (R04537, EC 4.2.1.59). Catalysed by 3-hydroxyacyl-[acyl-carrier protein] dehydratase / trans-2-decenoyl-[acyl-carrier protein] isomerase: fabA; 3-hydroxyacyl-[acyl-carrier-protein] dehydratase: fabZ.
12. trans-Oct-2-enoyl-[acp] <=> Octanoyl-[acp]. Octanoyl-[acp] + NAD+ <=> trans-Oct-2-enoyl-[acp] + NADH + H+ (R04958, EC 1.3.1.9). Catalysed by enoyl-[acyl-carrier protein] reductase I: fabI. Alternatively: Octanoyl-[acp] + NADP+ <=> trans-Oct-2-enoyl-[acp] + NADPH + H+ (R04959, EC 1.3.1.10). Catalysed by enoyl-[acyl-carrier protein] reductase I: fabI.
13. Octanoyl-[acp] + Malonyl-[acyl-carrier protein] <=> 3-Oxodecanoyl-[acp]. Octanoyl-[acp] + Malonyl-[acyl-carrier protein] <=> 3-Oxodecanoyl-[acp] + CO2 + Acyl-carrier protein (R04960, EC 2.3.1.179, 2.3.1.41). Catalysed by 3-oxoacyl-[acyl-carrier-protein] synthase I: fabB; 3-oxoacyl-[acyl-carrier-protein] synthase II: fabF.
14. 3-Oxodecanoyl-[acp] <=> (3R)-3-Hydroxydecanoyl-[acyl-carrier protein]. (3R)-3-Hydroxydecanoyl-[acyl-carrier protein] + NADP+ <=> 3-Oxodecanoyl-[acp] + NADPH (R04534, EC 1.1.1.100). Catalysed by 3-oxoacyl-[acyl-carrier protein] reductase: fabG, M9799_04815, M9799_07790, M9799_14995, M9799_17885, M9799_17905.
15. (3R)-3-Hydroxydecanoyl-[acyl-carrier protein] <=> trans-Dec-2-enoyl-[acp]. (3R)-3-Hydroxydecanoyl-[acyl-carrier protein] <=> trans-Dec-2-enoyl-[acp] + H2O (R04535, EC 4.2.1.59). Catalysed by 3-hydroxyacyl-[acyl-carrier protein] dehydratase / trans-2-decenoyl-[acyl-carrier protein] isomerase: fabA; 3-hydroxyacyl-[acyl-carrier-protein] dehydratase: fabZ.
16. trans-Dec-2-enoyl-[acp] <=> Decanoyl-[acp]. Decanoyl-[acp] + NAD+ <=> trans-Dec-2-enoyl-[acp] + NADH + H+ (R04961, EC 1.3.1.9). Catalysed by enoyl-[acyl-carrier protein] reductase I: fabI. Alternatively: Decanoyl-[acp] + NADP+ <=> trans-Dec-2-enoyl-[acp] + NADPH + H+ (R04962, EC 1.3.1.10). Catalysed by enoyl-[acyl-carrier protein] reductase I: fabI.
17. Decanoyl-[acp] + Malonyl-[acyl-carrier protein] <=> 3-Oxododecanoyl-[acp]. Decanoyl-[acp] + Malonyl-[acyl-carrier protein] <=> 3-Oxododecanoyl-[acp] + CO2 + Acyl-carrier protein (R04963, EC 2.3.1.179, 2.3.1.41). Catalysed by 3-oxoacyl-[acyl-carrier-protein] synthase I: fabB; 3-oxoacyl-[acyl-carrier-protein] synthase II: fabF.
18. 3-Oxododecanoyl-[acp] <=> (3R)-3-Hydroxydodecanoyl-[acyl-carrier protein]. (3R)-3-Hydroxydodecanoyl-[acyl-carrier protein] + NADP+ <=> 3-Oxododecanoyl-[acp] + NADPH + H+ (R04964, EC 1.1.1.100). Catalysed by 3-oxoacyl-[acyl-carrier protein] reductase: fabG, M9799_04815, M9799_07790, M9799_14995, M9799_17885, M9799_17905.
19. (3R)-3-Hydroxydodecanoyl-[acyl-carrier protein] <=> trans-Dodec-2-enoyl-[acp]. (3R)-3-Hydroxydodecanoyl-[acyl-carrier protein] <=> trans-Dodec-2-enoyl-[acp] + H2O (R04965, EC 4.2.1.59). Catalysed by 3-hydroxyacyl-[acyl-carrier protein] dehydratase / trans-2-decenoyl-[acyl-carrier protein] isomerase: fabA; 3-hydroxyacyl-[acyl-carrier-protein] dehydratase: fabZ.
20. trans-Dodec-2-enoyl-[acp] <=> Dodecanoyl-[acyl-carrier protein]. Dodecanoyl-[acyl-carrier protein] + NAD+ <=> trans-Dodec-2-enoyl-[acp] + NADH + H+ (R04724, EC 1.3.1.9). Catalysed by enoyl-[acyl-carrier protein] reductase I: fabI. Alternatively: Dodecanoyl-[acyl-carrier protein] + NADP+ <=> trans-Dodec-2-enoyl-[acp] + NADPH + H+ (R04725, EC 1.3.1.10). Catalysed by enoyl-[acyl-carrier protein] reductase I: fabI.
21. Dodecanoyl-[acyl-carrier protein] + Malonyl-[acyl-carrier protein] <=> 3-Oxotetradecanoyl-[acp]. Dodecanoyl-[acyl-carrier protein] + Malonyl-[acyl-carrier protein] <=> 3-Oxotetradecanoyl-[acp] + CO2 + Acyl-carrier protein (R04726, EC 2.3.1.179, 2.3.1.41). Catalysed by 3-oxoacyl-[acyl-carrier-protein] synthase I: fabB; 3-oxoacyl-[acyl-carrier-protein] synthase II: fabF.
22. 3-Oxotetradecanoyl-[acp] <=> (3R)-3-Hydroxytetradecanoyl-[acyl-carrier protein]. (3R)-3-Hydroxytetradecanoyl-[acyl-carrier protein] + NADP+ <=> 3-Oxotetradecanoyl-[acp] + NADPH + H+ (R04566, EC 1.1.1.100). Catalysed by 3-oxoacyl-[acyl-carrier protein] reductase: fabG, M9799_04815, M9799_07790, M9799_14995, M9799_17885, M9799_17905.
23. (3R)-3-Hydroxytetradecanoyl-[acyl-carrier protein] <=> trans-Tetradec-2-enoyl-[acp]. (3R)-3-Hydroxytetradecanoyl-[acyl-carrier protein] <=> trans-Tetradec-2-enoyl-[acp] + H2O (R04568, EC 4.2.1.59). Catalysed by 3-hydroxyacyl-[acyl-carrier protein] dehydratase / trans-2-decenoyl-[acyl-carrier protein] isomerase: fabA; 3-hydroxyacyl-[acyl-carrier-protein] dehydratase: fabZ.
24. trans-Tetradec-2-enoyl-[acp] <=> Tetradecanoyl-[acp]. Tetradecanoyl-[acp] + NAD+ <=> trans-Tetradec-2-enoyl-[acp] + NADH + H+ (R04966, EC 1.3.1.9). Catalysed by enoyl-[acyl-carrier protein] reductase I: fabI. Alternatively: Tetradecanoyl-[acp] + NADP+ <=> trans-Tetradec-2-enoyl-[acp] + NADPH + H+ (R04967, EC 1.3.1.10). Catalysed by enoyl-[acyl-carrier protein] reductase I: fabI.
25. Tetradecanoyl-[acp] + Malonyl-[acyl-carrier protein] <=> 3-Oxohexadecanoyl-[acp]. Tetradecanoyl-[acp] + Malonyl-[acyl-carrier protein] <=> 3-Oxohexadecanoyl-[acp] + CO2 + Acyl-carrier protein (R04968, EC 2.3.1.179, 2.3.1.41). Catalysed by 3-oxoacyl-[acyl-carrier-protein] synthase I: fabB; 3-oxoacyl-[acyl-carrier-protein] synthase II: fabF.
26. 3-Oxohexadecanoyl-[acp] <=> (3R)-3-Hydroxypalmitoyl-[acyl-carrier protein]. (3R)-3-Hydroxypalmitoyl-[acyl-carrier protein] + NADP+ <=> 3-Oxohexadecanoyl-[acp] + NADPH + H+ (R04543, EC 1.1.1.100). Catalysed by 3-oxoacyl-[acyl-carrier protein] reductase: fabG, M9799_04815, M9799_07790, M9799_14995, M9799_17885, M9799_17905.
27. (3R)-3-Hydroxypalmitoyl-[acyl-carrier protein] <=> trans-Hexadec-2-enoyl-[acp]. (3R)-3-Hydroxypalmitoyl-[acyl-carrier protein] <=> trans-Hexadec-2-enoyl-[acp] + H2O (R04544, EC 4.2.1.59). Catalysed by 3-hydroxyacyl-[acyl-carrier protein] dehydratase / trans-2-decenoyl-[acyl-carrier protein] isomerase: fabA; 3-hydroxyacyl-[acyl-carrier-protein] dehydratase: fabZ.
28. trans-Hexadec-2-enoyl-[acp] <=> Hexadecanoyl-[acp]. Hexadecanoyl-[acp] + NAD+ <=> trans-Hexadec-2-enoyl-[acp] + NADH + H+ (R04969, EC 1.3.1.9). Catalysed by enoyl-[acyl-carrier protein] reductase I: fabI. Alternatively: Hexadecanoyl-[acp] + NADP+ <=> trans-Hexadec-2-enoyl-[acp] + NADPH + H+ (R04970, EC 1.3.1.10). Catalysed by enoyl-[acyl-carrier protein] reductase I: fabI.

## Reaction sequence 2
1. Palmitoyl-CoA <=> trans-Hexadec-2-enoyl-CoA. Palmitoyl-CoA + FAD <=> trans-Hexadec-2-enoyl-CoA + FADH2 (R01279, EC 1.3.8.7). Catalysed by acyl-CoA dehydrogenase: M9799_16130, M9799_18230, M9799_18325, M9799_18780.
2. trans-Hexadec-2-enoyl-CoA <=> (S)-3-Hydroxyhexadecanoyl-CoA. (S)-3-Hydroxyhexadecanoyl-CoA <=> trans-Hexadec-2-enoyl-CoA + H2O (R04738, EC 4.2.1.17). Catalysed by enoyl-CoA hydratase: M9799_11040.
3. (S)-3-Hydroxyhexadecanoyl-CoA <=> 3-Oxopalmitoyl-CoA. (S)-3-Hydroxyhexadecanoyl-CoA + NAD+ <=> 3-Oxopalmitoyl-CoA + NADH + H+ (R04737, EC 1.1.1.35). Catalysed by 3-hydroxyacyl-CoA dehydrogenase: M9799_10440, M9799_15440, M9799_17705.
4. 3-Oxopalmitoyl-CoA <=> Tetradecanoyl-CoA + Acetyl-CoA. Tetradecanoyl-CoA + Acetyl-CoA <=> CoA + 3-Oxopalmitoyl-CoA (R03991, EC 2.3.1.16). Catalysed by acetyl-CoA acyltransferase: M9799_10445, M9799_15445, M9799_17700.
5. Tetradecanoyl-CoA <=> trans-Tetradec-2-enoyl-CoA. Tetradecanoyl-CoA + FAD <=> trans-Tetradec-2-enoyl-CoA + FADH2 (R03990, EC 1.3.8.7). Catalysed by acyl-CoA dehydrogenase: M9799_16130, M9799_18230, M9799_18325, M9799_18780.
6. trans-Tetradec-2-enoyl-CoA <=> (S)-3-Hydroxytetradecanoyl-CoA. (S)-3-Hydroxytetradecanoyl-CoA <=> trans-Tetradec-2-enoyl-CoA + H2O (R04740, EC 4.2.1.17). Catalysed by enoyl-CoA hydratase: M9799_11040.
7. (S)-3-Hydroxytetradecanoyl-CoA <=> 3-Oxotetradecanoyl-CoA. (S)-3-Hydroxytetradecanoyl-CoA + NAD+ <=> 3-Oxotetradecanoyl-CoA + NADH (R04739, EC 1.1.1.35). Catalysed by 3-hydroxyacyl-CoA dehydrogenase: M9799_10440, M9799_15440, M9799_17705.
8. 3-Oxotetradecanoyl-CoA <=> Lauroyl-CoA + Acetyl-CoA. Lauroyl-CoA + Acetyl-CoA <=> CoA + 3-Oxotetradecanoyl-CoA (R03858, EC 2.3.1.16). Catalysed by acetyl-CoA acyltransferase: M9799_10445, M9799_15445, M9799_17700.
9. Lauroyl-CoA <=> 2-trans-Dodecenoyl-CoA. Lauroyl-CoA + FAD <=> 2-trans-Dodecenoyl-CoA + FADH2 (R03857, EC 1.3.8.7). Catalysed by acyl-CoA dehydrogenase: M9799_16130, M9799_18230, M9799_18325, M9799_18780.
10. 2-trans-Dodecenoyl-CoA <=> (S)-3-Hydroxydodecanoyl-CoA. (S)-3-Hydroxydodecanoyl-CoA <=> 2-trans-Dodecenoyl-CoA + H2O (R04170, EC 4.2.1.17). Catalysed by enoyl-CoA hydratase: M9799_11040.
11. (S)-3-Hydroxydodecanoyl-CoA <=> 3-Oxododecanoyl-CoA. (S)-3-Hydroxydodecanoyl-CoA + NAD+ <=> 3-Oxododecanoyl-CoA + NADH + H+ (R04741, EC 1.1.1.35). Catalysed by 3-hydroxyacyl-CoA dehydrogenase: M9799_10440, M9799_15440, M9799_17705.
12. 3-Oxododecanoyl-CoA <=> Decanoyl-CoA + Acetyl-CoA. Decanoyl-CoA + Acetyl-CoA <=> CoA + 3-Oxododecanoyl-CoA (R04742, EC 2.3.1.16). Catalysed by acetyl-CoA acyltransferase: M9799_10445, M9799_15445, M9799_17700.
13. Decanoyl-CoA <=> trans-Dec-2-enoyl-CoA. Decanoyl-CoA + FAD <=> trans-Dec-2-enoyl-CoA + FADH2 (R04754, EC 1.3.8.7). Catalysed by acyl-CoA dehydrogenase: M9799_16130, M9799_18230, M9799_18325, M9799_18780.
14. trans-Dec-2-enoyl-CoA <=> (S)-Hydroxydecanoyl-CoA. (S)-Hydroxydecanoyl-CoA <=> trans-Dec-2-enoyl-CoA + H2O (R04744, EC 4.2.1.17). Catalysed by enoyl-CoA hydratase: M9799_11040.
15. (S)-Hydroxydecanoyl-CoA <=> 3-Oxodecanoyl-CoA. (S)-Hydroxydecanoyl-CoA + NAD+ <=> 3-Oxodecanoyl-CoA + NADH + H+ (R04743, EC 1.1.1.35). Catalysed by 3-hydroxyacyl-CoA dehydrogenase: M9799_10440, M9799_15440, M9799_17705.
16. 3-Oxodecanoyl-CoA <=> Octanoyl-CoA + Acetyl-CoA. Octanoyl-CoA + Acetyl-CoA <=> CoA + 3-Oxodecanoyl-CoA (R03778, EC 2.3.1.16). Catalysed by acetyl-CoA acyltransferase: M9799_10445, M9799_15445, M9799_17700.
17. Octanoyl-CoA <=> trans-Oct-2-enoyl-CoA. Octanoyl-CoA + FAD <=> trans-Oct-2-enoyl-CoA + FADH2 (R03777, EC 1.3.8.7). Catalysed by acyl-CoA dehydrogenase: M9799_16130, M9799_18230, M9799_18325, M9799_18780.
18. trans-Oct-2-enoyl-CoA <=> (S)-3-Hydroxyoctanoyl-CoA. (S)-3-Hydroxyoctanoyl-CoA <=> trans-Oct-2-enoyl-CoA + H2O (R04746, EC 4.2.1.17). Catalysed by enoyl-CoA hydratase: M9799_11040.
19. (S)-3-Hydroxyoctanoyl-CoA <=> 3-Oxooctanoyl-CoA. (S)-3-Hydroxyoctanoyl-CoA + NAD+ <=> 3-Oxooctanoyl-CoA + NADH + H+ (R04745, EC 1.1.1.35). Catalysed by 3-hydroxyacyl-CoA dehydrogenase: M9799_10440, M9799_15440, M9799_17705.
20. 3-Oxooctanoyl-CoA <=> Hexanoyl-CoA + Acetyl-CoA. Hexanoyl-CoA + Acetyl-CoA <=> CoA + 3-Oxooctanoyl-CoA (R04747, EC 2.3.1.16). Catalysed by acetyl-CoA acyltransferase: M9799_10445, M9799_15445, M9799_17700.
21. Hexanoyl-CoA <=> trans-Hex-2-enoyl-CoA. Hexanoyl-CoA + FAD <=> trans-Hex-2-enoyl-CoA + FADH2 (R04751, EC 1.3.8.1, 1.3.8.7). Catalysed by butyryl-CoA dehydrogenase: M9799_06435; acyl-CoA dehydrogenase: M9799_16130, M9799_18230, M9799_18325, M9799_18780.
22. trans-Hex-2-enoyl-CoA <=> (S)-Hydroxyhexanoyl-CoA. (S)-Hydroxyhexanoyl-CoA <=> trans-Hex-2-enoyl-CoA + H2O (R04749, EC 4.2.1.17). Catalysed by enoyl-CoA hydratase: M9799_11040.
23. (S)-Hydroxyhexanoyl-CoA <=> 3-Oxohexanoyl-CoA. (S)-Hydroxyhexanoyl-CoA + NAD+ <=> 3-Oxohexanoyl-CoA + NADH + H+ (R04748, EC 1.1.1.35). Catalysed by 3-hydroxyacyl-CoA dehydrogenase: M9799_10440, M9799_15440, M9799_17705.
24. 3-Oxohexanoyl-CoA <=> Butanoyl-CoA + Acetyl-CoA. Acetyl-CoA + Butanoyl-CoA <=> CoA + 3-Oxohexanoyl-CoA (R01177, EC 2.3.1.16, 2.3.1.9). Catalysed by acetyl-CoA C-acetyltransferase: M9799_06450, M9799_08230, M9799_11880, M9799_16580; acetyl-CoA acyltransferase: M9799_10445, M9799_15445, M9799_17700.
25. Butanoyl-CoA <=> Crotonoyl-CoA. Butanoyl-CoA + FAD <=> FADH2 + Crotonoyl-CoA (R01175, EC 1.3.8.1, 1.3.8.7). Catalysed by butyryl-CoA dehydrogenase: M9799_06435; acyl-CoA dehydrogenase: M9799_16130, M9799_18230, M9799_18325, M9799_18780.
26. Crotonoyl-CoA <=> (S)-3-Hydroxybutanoyl-CoA. (S)-3-Hydroxybutanoyl-CoA <=> Crotonoyl-CoA + H2O (R03026, EC 4.2.1.17). Catalysed by enoyl-CoA hydratase: M9799_11040.
27. (S)-3-Hydroxybutanoyl-CoA <=> Acetoacetyl-CoA. (S)-3-Hydroxybutanoyl-CoA + NAD+ <=> Acetoacetyl-CoA + NADH + H+ (R01975, EC 1.1.1.35). Catalysed by 3-hydroxyacyl-CoA dehydrogenase: M9799_10440, M9799_15440, M9799_17705.
28. Acetoacetyl-CoA <=> Acetyl-CoA. 2 Acetyl-CoA <=> CoA + Acetoacetyl-CoA (R00238, EC 2.3.1.16, 2.3.1.9). Catalysed by acetyl-CoA C-acetyltransferase: M9799_06450, M9799_08230, M9799_11880, M9799_16580; acetyl-CoA acyltransferase: M9799_10445, M9799_15445, M9799_17700.

## Reaction sequence 3
1. Acetyl-CoA + Oxaloacetate <=> Citrate. Citrate + CoA <=> Acetyl-CoA + H2O + Oxaloacetate (R00351, EC 2.3.3.1). Catalysed by citrate synthase: M9799_13320, M9799_14915, M9799_17470.
2. Citrate <=> Isocitrate. Citrate <=> cis-Aconitate + H2O (R01325, EC 4.2.1.3). Catalysed by aconitate hydratase 2 / 2-methylisocitrate dehydratase: acnB (M9799_13375); aconitate hydratase A / 2-methylisocitrate dehydratase: M9799_13380. Then: Isocitrate <=> cis-Aconitate + H2O (R01900, EC 4.2.1.3). Catalysed by aconitate hydratase 2 / 2-methylisocitrate dehydratase: acnB; aconitate hydratase A / 2-methylisocitrate dehydratase: M9799_13380. Alternatively: Citrate <=> Isocitrate (R01324, EC 4.2.1.3). Catalysed by aconitate hydratase 2 / 2-methylisocitrate dehydratase: acnB; aconitate hydratase A / 2-methylisocitrate dehydratase: M9799_13380.
3. Isocitrate <=> 2-Oxoglutarate. Isocitrate + NADP+ <=> Oxalosuccinate + NADPH + H+ (R01899, EC 1.1.1.42). Catalysed by isocitrate dehydrogenase: M9799_15815, icd (M9799_15825). Then: Oxalosuccinate <=> 2-Oxoglutarate + CO2 (R00268, EC 1.1.1.42). Catalysed by isocitrate dehydrogenase: M9799_15815, icd. Alternatively: Isocitrate + NADP+ <=> 2-Oxoglutarate + CO2 + NADPH + H+ (R00267, EC 1.1.1.42). Catalysed by isocitrate dehydrogenase: M9799_15815, icd.
4. 2-Oxoglutarate + Enzyme N6-(lipoyl)lysine => [Dihydrolipoyllysine-residue succinyltransferase] S-succinyldihydrolipoyllysine. 2-Oxoglutarate + Thiamin diphosphate <=> 3-Carboxy-1-hydroxypropyl-ThPP + CO2 (R00621, EC 1.2.4.2). Catalysed by 2-oxoglutarate dehydrogenase E1 component: M9799_15725. Then: 3-Carboxy-1-hydroxypropyl-ThPP + Enzyme N6-(lipoyl)lysine <=> [Dihydrolipoyllysine-residue succinyltransferase] S-succinyldihydrolipoyllysine + Thiamin diphosphate (R03316, EC 1.2.4.2). Catalysed by 2-oxoglutarate dehydrogenase E1 component: M9799_15725. Alternatively: 2-Oxoglutarate + Enzyme N6-(lipoyl)lysine <=> [Dihydrolipoyllysine-residue succinyltransferase] S-succinyldihydrolipoyllysine + CO2 (R01700, EC 1.2.4.2). Catalysed by 2-oxoglutarate dehydrogenase E1 component: M9799_15725.
5. [Dihydrolipoyllysine-residue succinyltransferase] S-succinyldihydrolipoyllysine => Succinyl-CoA + Enzyme N6-(dihydrolipoyl)lysine. Succinyl-CoA + Enzyme N6-(dihydrolipoyl)lysine <=> CoA + [Dihydrolipoyllysine-residue succinyltransferase] S-succinyldihydrolipoyllysine (R02570, EC 2.3.1.61). Catalysed by 2-oxoglutarate dehydrogenase E2 component (dihydrolipoamide succinyltransferase): odhB (M9799_15730).
6. Enzyme N6-(dihydrolipoyl)lysine <=> Enzyme N6-(lipoyl)lysine. Enzyme N6-(dihydrolipoyl)lysine + NAD+ <=> Enzyme N6-(lipoyl)lysine + NADH + H+ (R07618, EC 1.8.1.4). Catalysed by dihydrolipoyl dehydrogenase: lpdA (M9799_15735), M9799_15970, lpdA (M9799_16220).
7. Succinyl-CoA <=> Succinate. ATP + Succinate + CoA <=> ADP + Orthophosphate + Succinyl-CoA (R00405, EC 6.2.1.5). Catalysed by succinyl-CoA synthetase alpha subunit: sucD (M9799_08930); succinyl-CoA synthetase beta subunit: sucC (M9799_08935). Alternatively: Succinyl-CoA + Acetate <=> Acetyl-CoA + Succinate (R10343, EC 2.8.3.18). Catalysed by succinyl-CoA:acetate CoA-transferase: M9799_08100.
8. Succinate <=> Fumarate. Quinone + Succinate <=> Hydroquinone + Fumarate (R02164, EC 1.3.5.1). Catalysed by succinate dehydrogenase flavoprotein subunit: sdhA (M9799_13335); succinate dehydrogenase iron-sulfur subunit: M9799_13330; succinate dehydrogenase cytochrome b subunit: sdhC (M9799_13345); succinate dehydrogenase membrane anchor subunit: sdhD (M9799_13340).
9. Fumarate <=> (S)-Malate. (S)-Malate <=> Fumarate + H2O (R01082, EC 4.2.1.2). Catalysed by fumarate hydratase, class I: M9799_00185, M9799_02140; fumarate hydratase, class II: fumC (M9799_00180), fumC (M9799_02135).
10. (S)-Malate <=> Oxaloacetate. (S)-Malate + NAD+ <=> Oxaloacetate + NADH + H+ (R00342, EC 1.1.1.37). Catalysed by malate dehydrogenase: M9799_13355. Alternatively: (S)-Malate + Quinone <=> Oxaloacetate + Hydroquinone (R00361, EC 1.1.5.4). Catalysed by malate dehydrogenase (quinone): mqo (M9799_15645).

## Reaction sequence 4 (genes listed for only part of it)
1. GTP <=> Formamidopyrimidine nucleoside triphosphate. GTP + H2O <=> Formamidopyrimidine nucleoside triphosphate (R00428, EC 3.5.4.16). Catalysed by GTP cyclohydrolase IA: M9799_05065.
2. Formamidopyrimidine nucleoside triphosphate <=> 2,5-Diaminopyrimidine nucleoside triphosphate. Formamidopyrimidine nucleoside triphosphate + H2O <=> 2,5-Diaminopyrimidine nucleoside triphosphate + Formate (R05046, EC 3.5.4.16). Catalysed by GTP cyclohydrolase IA: M9799_05065.
3. 2,5-Diaminopyrimidine nucleoside triphosphate <=> 2,5-Diamino-6-(5'-triphosphoryl-3',4'-trihydroxy-2'-oxopentyl)-amino-4-oxopyrimidine (R05048, EC 3.5.4.16). Catalysed by GTP cyclohydrolase IA: M9799_05065.
4. 2,5-Diamino-6-(5'-triphosphoryl-3',4'-trihydroxy-2'-oxopentyl)-amino-4-oxopyrimidine <=> 7,8-Dihydroneopterin 3'-triphosphate. 7,8-Dihydroneopterin 3'-triphosphate + H2O <=> 2,5-Diamino-6-(5'-triphosphoryl-3',4'-trihydroxy-2'-oxopentyl)-amino-4-oxopyrimidine (R04639, EC 3.5.4.16). Catalysed by GTP cyclohydrolase IA: M9799_05065.
5. 7,8-Dihydroneopterin 3'-triphosphate <=> Dihydroneopterin phosphate. 7,8-Dihydroneopterin 3'-triphosphate + H2O <=> Dihydroneopterin phosphate + Diphosphate (R04638, EC 3.6.1.67). Catalysed by dihydroneopterin triphosphate diphosphatase: nudB (M9799_05075).
6. Dihydroneopterin phosphate <=> 7,8-Dihydroneopterin. Reaction R04621. No gene is listed for this step.
* Alternative to steps 5-6: 7,8-Dihydroneopterin 3'-triphosphate <=> 7,8-Dihydroneopterin. 7,8-Dihydroneopterin 3'-triphosphate + 3 H2O <=> 7,8-Dihydroneopterin + 3 Orthophosphate (R04620, EC 3.1.3.1). Catalysed by alkaline phosphatase D: family.
7. 7,8-Dihydroneopterin <=> 6-(Hydroxymethyl)-7,8-dihydropterin. 7,8-Dihydroneopterin <=> Glycolaldehyde + 6-(Hydroxymethyl)-7,8-dihydropterin (R03504, EC 4.1.2.25). Catalysed by 7,8-dihydroneopterin aldolase/epimerase/oxygenase: M9799_10140, M9799_10145.
8. 6-(Hydroxymethyl)-7,8-dihydropterin <=> 6-Hydroxymethyl-7,8-dihydropterin diphosphate. ATP + 6-(Hydroxymethyl)-7,8-dihydropterin <=> AMP + 6-Hydroxymethyl-7,8-dihydropterin diphosphate (R03503, EC 2.7.6.3). Catalysed by 2-amino-4-hydroxy-6-hydroxymethyldihydropteridine diphosphokinase: folK (M9799_12730).
9. From the product of step 7: 6-(Hydroxymethyl)-7,8-dihydropterin <=> Dihydropteroate. 6-(Hydroxymethyl)-7,8-dihydropterin + 4-Aminobenzoate <=> Dihydropteroate + H2O (R03066, EC 2.5.1.15). Catalysed by dihydropteroate synthase: folP (M9799_02735).
10. From the product of step 8: 6-Hydroxymethyl-7,8-dihydropterin diphosphate <=> Dihydropteroate. 6-Hydroxymethyl-7,8-dihydropterin diphosphate + 4-Aminobenzoate <=> Diphosphate + Dihydropteroate (R03067, EC 2.5.1.15). Catalysed by dihydropteroate synthase: folP.
11. Dihydropteroate <=> Dihydrofolate. ATP + Dihydropteroate + L-Glutamate <=> ADP + Orthophosphate + Dihydrofolate (R02237, EC 6.3.2.12, 6.3.2.17). Catalysed by dihydrofolate synthase / folylpolyglutamate synthase: folC (M9799_14500).
12. Dihydrofolate <=> Tetrahydrofolate. Tetrahydrofolate + NAD+ <=> Dihydrofolate + NADH + H+ (R00936, EC 1.5.1.3). Catalysed by dihydrofolate reductase: M9799_03120. Alternatively: Tetrahydrofolate + NADP+ <=> Dihydrofolate + NADPH + H+ (R00939, EC 1.5.1.3). Catalysed by dihydrofolate reductase: M9799_03120.

## Reaction sequence 5
1. 5-Phospho-alpha-D-ribose 1-diphosphate + L-Glutamine <=> 5-Phosphoribosylamine. 5-Phosphoribosylamine + Diphosphate + L-Glutamate <=> L-Glutamine + 5-Phospho-alpha-D-ribose 1-diphosphate + H2O (R01072, EC 2.4.2.14). Catalysed by amidophosphoribosyltransferase: purF (M9799_14515).
2. 5-Phosphoribosylamine <=> 5'-Phosphoribosylglycinamide. ATP + 5-Phosphoribosylamine + Glycine <=> ADP + Orthophosphate + 5'-Phosphoribosylglycinamide (R04144, EC 6.3.4.13). Catalysed by phosphoribosylamine---glycine ligase: purD (M9799_00465).
3. 5'-Phosphoribosylglycinamide <=> 5'-Phosphoribosyl-N-formylglycinamide. 10-Formyltetrahydrofolate + 5'-Phosphoribosylglycinamide <=> Tetrahydrofolate + 5'-Phosphoribosyl-N-formylglycinamide (R04325, EC 2.1.2.2). Catalysed by phosphoribosylglycinamide formyltransferase 1: purN (M9799_04730). Alternatively: Formate + ATP + 5'-Phosphoribosylglycinamide <=> ADP + Orthophosphate + 5'-Phosphoribosyl-N-formylglycinamide (R06974, EC 6.3.1.21). Catalysed by phosphoribosylglycinamide formyltransferase 2: purT (M9799_10030).
4. 5'-Phosphoribosyl-N-formylglycinamide <=> 2-(Formamido)-N1-(5'-phosphoribosyl)acetamidine. ATP + 5'-Phosphoribosyl-N-formylglycinamide + L-Glutamine + H2O <=> ADP + Orthophosphate + 2-(Formamido)-N1-(5'-phosphoribosyl)acetamidine + L-Glutamate (R04463, EC 6.3.5.3). Catalysed by phosphoribosylformylglycinamidine synthase: purL (M9799_02385).
5. 2-(Formamido)-N1-(5'-phosphoribosyl)acetamidine <=> Aminoimidazole ribotide. ATP + 2-(Formamido)-N1-(5'-phosphoribosyl)acetamidine <=> ADP + Orthophosphate + Aminoimidazole ribotide (R04208, EC 6.3.3.1). Catalysed by phosphoribosylformylglycinamidine cyclo-ligase: purM (M9799_12710).
6. Aminoimidazole ribotide <=> 5-Carboxyamino-1-(5-phospho-D-ribosyl)imidazole. ATP + Aminoimidazole ribotide + HCO3- <=> ADP + Orthophosphate + 5-Carboxyamino-1-(5-phospho-D-ribosyl)imidazole (R07404, EC 6.3.4.18). Catalysed by 5-(carboxyamino)imidazole ribonucleotide synthase: M9799_09195.
7. 5-Carboxyamino-1-(5-phospho-D-ribosyl)imidazole <=> 1-(5-Phospho-D-ribosyl)-5-amino-4-imidazolecarboxylate (R07405, EC 5.4.99.18). Catalysed by 5-(carboxyamino)imidazole ribonucleotide mutase: purE (M9799_09200).
8. 1-(5-Phospho-D-ribosyl)-5-amino-4-imidazolecarboxylate <=> 1-(5'-Phosphoribosyl)-5-amino-4-(N-succinocarboxamide)-imidazole. ATP + 1-(5-Phospho-D-ribosyl)-5-amino-4-imidazolecarboxylate + L-Aspartate <=> ADP + Orthophosphate + 1-(5'-Phosphoribosyl)-5-amino-4-(N-succinocarboxamide)-imidazole (R04591, EC 6.3.2.6). Catalysed by phosphoribosylaminoimidazole-succinocarboxamide synthase: M9799_09210.
9. 1-(5'-Phosphoribosyl)-5-amino-4-(N-succinocarboxamide)-imidazole <=> 1-(5'-Phosphoribosyl)-5-amino-4-imidazolecarboxamide. 1-(5'-Phosphoribosyl)-5-amino-4-(N-succinocarboxamide)-imidazole <=> Fumarate + 1-(5'-Phosphoribosyl)-5-amino-4-imidazolecarboxamide (R04559, EC 4.3.2.2). Catalysed by adenylosuccinate lyase: purB (M9799_08865).
10. 1-(5'-Phosphoribosyl)-5-amino-4-imidazolecarboxamide <=> 1-(5'-Phosphoribosyl)-5-formamido-4-imidazolecarboxamide. 10-Formyltetrahydrofolate + 1-(5'-Phosphoribosyl)-5-amino-4-imidazolecarboxamide <=> Tetrahydrofolate + 1-(5'-Phosphoribosyl)-5-formamido-4-imidazolecarboxamide (R04560, EC 2.1.2.3). Catalysed by phosphoribosylaminoimidazolecarboxamide formyltransferase / IMP cyclohydrolase: purH (M9799_11205).
11. 1-(5'-Phosphoribosyl)-5-formamido-4-imidazolecarboxamide <=> IMP. IMP + H2O <=> 1-(5'-Phosphoribosyl)-5-formamido-4-imidazolecarboxamide (R01127, EC 3.5.4.10). Catalysed by phosphoribosylaminoimidazolecarboxamide formyltransferase / IMP cyclohydrolase: purH.

## Reaction sequence 6
1. Pyruvate <=> (S)-2-Acetolactate. (S)-2-Acetolactate + CO2 <=> 2 Pyruvate (R00226, EC 2.2.1.6). Catalysed by acetolactate synthase I/II/III large subunit: M9799_02480, M9799_03055, M9799_07815, M9799_07835, M9799_16950, ilvB (M9799_18885); acetolactate synthase I/III small subunit: ilvN (M9799_02475).
2. (S)-2-Acetolactate <=> 3-Hydroxy-3-methyl-2-oxobutanoic acid (R05071, EC 1.1.1.86). Catalysed by ketol-acid reductoisomerase: ilvC (M9799_02470).
3. 3-Hydroxy-3-methyl-2-oxobutanoic acid => (R)-2,3-Dihydroxy-3-methylbutanoate. (R)-2,3-Dihydroxy-3-methylbutanoate + NADP+ <=> 3-Hydroxy-3-methyl-2-oxobutanoic acid + NADPH + H+ (R04440, EC 1.1.1.86). Catalysed by ketol-acid reductoisomerase: ilvC.
* Alternative to steps 2-3: (S)-2-Acetolactate => (R)-2,3-Dihydroxy-3-methylbutanoate. (R)-2,3-Dihydroxy-3-methylbutanoate + NADP+ <=> (S)-2-Acetolactate + NADPH + H+ (R04439, EC 1.1.1.86). Catalysed by ketol-acid reductoisomerase: ilvC.
4. (R)-2,3-Dihydroxy-3-methylbutanoate <=> 3-Methyl-2-oxobutanoic acid. (R)-2,3-Dihydroxy-3-methylbutanoate <=> 3-Methyl-2-oxobutanoic acid + H2O (R04441, EC 4.2.1.9). Catalysed by dihydroxy-acid dehydratase: ilvD (M9799_00120), ilvD (M9799_02080), M9799_13455.
5. 3-Methyl-2-oxobutanoic acid <=> L-Valine. L-Valine + 2-Oxoglutarate <=> 3-Methyl-2-oxobutanoic acid + L-Glutamate (R01214, EC 2.6.1.42). Catalysed by branched-chain amino acid aminotransferase: M9799_07665.
6. New starting compound: 2-Oxobutanoate <=> (S)-2-Aceto-2-hydroxybutanoate. Pyruvate + 2-Oxobutanoate <=> (S)-2-Aceto-2-hydroxybutanoate + CO2 (R08648, EC 2.2.1.6). Catalysed by acetolactate synthase I/II/III large subunit: M9799_02480, M9799_03055, M9799_07815, M9799_07835, M9799_16950, ilvB; acetolactate synthase I/III small subunit: ilvN.
7. (S)-2-Aceto-2-hydroxybutanoate <=> (R)-3-Hydroxy-3-methyl-2-oxopentanoate (R05069, EC 1.1.1.86). Catalysed by ketol-acid reductoisomerase: ilvC.
8. (R)-3-Hydroxy-3-methyl-2-oxopentanoate => (R)-2,3-Dihydroxy-3-methylpentanoate. (R)-2,3-Dihydroxy-3-methylpentanoate + NADP+ <=> (R)-3-Hydroxy-3-methyl-2-oxopentanoate + NADPH + H+ (R05068, EC 1.1.1.86). Catalysed by ketol-acid reductoisomerase: ilvC.
9. (R)-2,3-Dihydroxy-3-methylpentanoate <=> (S)-3-Methyl-2-oxopentanoic acid. (R)-2,3-Dihydroxy-3-methylpentanoate <=> (S)-3-Methyl-2-oxopentanoic acid + H2O (R05070, EC 4.2.1.9). Catalysed by dihydroxy-acid dehydratase: ilvD, M9799_13455.
10. (S)-3-Methyl-2-oxopentanoic acid <=> L-Isoleucine. L-Isoleucine + 2-Oxoglutarate <=> (S)-3-Methyl-2-oxopentanoic acid + L-Glutamate (R02199, EC 2.6.1.42). Catalysed by branched-chain amino acid aminotransferase: M9799_07665.

## Reaction sequence 7
1. L-Aspartate <=> 4-Phospho-L-aspartate. ATP + L-Aspartate <=> ADP + 4-Phospho-L-aspartate (R00480, EC 2.7.2.4). Catalysed by aspartate kinase: M9799_13725.
2. 4-Phospho-L-aspartate <=> L-Aspartate 4-semialdehyde. L-Aspartate 4-semialdehyde + Orthophosphate + NADP+ <=> 4-Phospho-L-aspartate + NADPH + H+ (R02291, EC 1.2.1.11). Catalysed by aspartate-semialdehyde dehydrogenase: asd (M9799_04205).
3. L-Aspartate 4-semialdehyde <=> (2S,4S)-4-Hydroxy-2,3,4,5-tetrahydrodipicolinate. L-Aspartate 4-semialdehyde + Pyruvate <=> (2S,4S)-4-Hydroxy-2,3,4,5-tetrahydrodipicolinate + H2O (R10147, EC 4.3.3.7). Catalysed by 4-hydroxy-tetrahydrodipicolinate synthase: dapA (M9799_03625), M9799_03660, M9799_11940, M9799_17935, M9799_18865.
4. (2S,4S)-4-Hydroxy-2,3,4,5-tetrahydrodipicolinate <=> 2,3,4,5-Tetrahydrodipicolinate. 2,3,4,5-Tetrahydrodipicolinate + NAD+ + H2O <=> (2S,4S)-4-Hydroxy-2,3,4,5-tetrahydrodipicolinate + NADH + H+ (R04198, EC 1.17.1.8). Catalysed by 4-hydroxy-tetrahydrodipicolinate reductase: dapB (M9799_09240). Alternatively: 2,3,4,5-Tetrahydrodipicolinate + NADP+ + H2O <=> (2S,4S)-4-Hydroxy-2,3,4,5-tetrahydrodipicolinate + NADPH + H+ (R04199, EC 1.17.1.8). Catalysed by 4-hydroxy-tetrahydrodipicolinate reductase: dapB.
5. 2,3,4,5-Tetrahydrodipicolinate <=> N-Succinyl-2-L-amino-6-oxoheptanedioate. Succinyl-CoA + 2,3,4,5-Tetrahydrodipicolinate + H2O <=> CoA + N-Succinyl-2-L-amino-6-oxoheptanedioate (R04365, EC 2.3.1.117). Catalysed by 2,3,4,5-tetrahydropyridine-2,6-dicarboxylate N-succinyltransferase: dapD (M9799_16550).
6. N-Succinyl-2-L-amino-6-oxoheptanedioate <=> N-Succinyl-LL-2,6-diaminoheptanedioate. N-Succinyl-LL-2,6-diaminoheptanedioate + 2-Oxoglutarate <=> N-Succinyl-2-L-amino-6-oxoheptanedioate + L-Glutamate (R04475, EC 2.6.1.17). Catalysed by acetylornithine/N-succinyldiaminopimelate aminotransferase: M9799_12680; N-succinyldiaminopimelate aminotransferase: dapC (M9799_16545).

The pathway described above: Metabolic pathways - Comamonas endophytica
KEGG pathway cenp01100
Class: Pathway map
